Shewanella_sp._MR-4_SEED_model (yw595/SEED): Proline, 4-hydroxyproline uptake and utilization
Organism: Shewanella sp.
3 reactions and 1 gene.

1. L-Glutamate 5-semialdehyde:NAD+ oxidoreductase, EC 1.5.1.12
   H2O + NAD + L-Glutamate5-semialdehyde <=> NADH + L-Glutamate + 2 H+  (cytosol)
   Genes: peg.2961

2. Proline dehydrogenase, EC 1.5.99.8
   FAD + L-Proline <=> FADH2 + 1-Pyrroline-5-carboxylate  (cytosol)
   Genes: peg.2961

3. trans-4-Hydroxy-L-proline:NAD+ oxidoreductase, EC 1.5.1.12
   FAD + trans-4-Hydroxy-L-proline <=> FADH2 + 3-Hydroxy-L-1-pyrroline-5-carboxylate  (cytosol)
   Genes: peg.2961